Pyrimidine metabolism in an unnamed organism
Subsystem of iPC815 (BioModels BIOMD0000001082), a genome-scale metabolic model of an unnamed organism. It holds 43 reactions and 33 genes.
The model assigns no subsystems; reactions are grouped by the KEGG pathway of their KEGG reaction, so a group may be only a fragment of its pathway.

reaction | equation | compartment | EC | gene rule | PMID
2',3'-cyclic-nucleotide phosphodiesterase (UMP) (periplasm) | 2',3'-Cyclic UMP + H2O => 3 UMP + H+ | periplasm | 3.1.4.16 | cpdB [YPO3530] | -
2',3'-cyclic-nucleotide phosphodiesterase (CMP) (periplasm) | 2',3'-Cyclic CMP + H2O => 3 CMP + H+ | periplasm | 3.1.4.16 | cpdB [YPO3530] | -
3'-nucleotidase (CMP) (periplasm) | 3 CMP + H2O => Cytidine + Phosphate | periplasm | 3.1.3.6 | cpdB [YPO3530] | -
Cytosine deaminase | Cytosine + H2O + H+ => Ammonium + Uracil | cytosol | 3.5.4.1 | codA [YPO0162] | -
Deoxyuridine phosphorylase | Deoxyuridine + Phosphate <=> 2-Deoxy-D-ribose 1-phosphate + Uracil | cytosol | 2.4.2.3, 2.4.2.1, 2.4.2.4, 2.4.2.2 | deoD [YPO0440] | -
Pyrimidine-nucleoside phosphorylase (uracil) | Phosphate + Uridine <=> Alpha-D-Ribose 1-phosphate + Uracil | cytosol | 2.4.2.3, 2.4.2.2 | udp [YPO3786] | -
Uracil phosphoribosyltransferase | 5-Phospho-alpha-D-ribose 1-diphosphate + Uracil => Diphosphate + UMP | cytosol | 2.4.2.9 | upp [YPO2827] | -
5'-nucleotidase (UMP) | H2O + UMP => Phosphate + Uridine | cytosol | 3.1.3.5 | surE [YPO3358] or YPO2295 | -
Uridine kinase (GTP:Uridine) | GTP + Uridine => GDP + H+ + UMP | cytosol | 2.7.1.48 | udk [YPO1524] | -
UMP kinase | ATP + UMP <=> ADP + UDP | cytosol | 2.7.4.4, 2.7.4.22, 2.7.4.14 | cmk [YPO1391] or pyrH [YPO1046] | -
Carbamoyl-phosphate synthase (glutamine-hydrolysing) | 2 ATP + L-Glutamine + H2O + Bicarbonate => 2 ADP + Carbamoyl phosphate + L-Glutamate + 2 H+ + Phosphate | cytosol | 6.3.5.5 | carA [YPO0481] and carB [YPO0482] | -
Aspartate carbamoyltransferase | L-Aspartate + Carbamoyl phosphate => N-Carbamoyl-L-aspartate + H+ + Phosphate | cytosol | 2.1.3.2 | pyrI [YPO3589] and pyrB [YPO3588] | -
Dihydroorotase | (S)-Dihydroorotate + H2O <=> N-Carbamoyl-L-aspartate + H+ | cytosol | 3.5.2.3 | pyrC [YPO1587] | -
Cytidylate kinase (CMP) | ATP + CMP <=> ADP + CDP | cytosol | 2.7.4.25, 2.7.4.14 | cmk [YPO1391] | -
Nucleoside-diphosphate kinase (ATP:CDP) | ATP + CDP <=> ADP + CTP | cytosol | 2.7.4.6 | ndk [YPO2883] or adk [YPO3118] | -
Nucleoside-triphosphatase (CTP) | CTP + H2O => CDP + H+ + Phosphate | cytosol | 3.6.1.5, 3.6.1.15 | YPO0365 | -
Ribonucleoside-diphosphate reductase (CDP) | CDP + Reduced thioredoxin => DCDP + H2O + Oxidized thioredoxin | cytosol | 1.17.4.1 | trxC [YPO3270] or fipA [YPO3868] | -
Nucleoside-diphosphate kinase (ATP:dCDP) | ATP + DCDP <=> ADP + DCTP | cytosol | 2.7.4.6 | adk [YPO3118] or ndk [YPO2883] | -
DCTP deaminase | DCTP + H2O + H+ => DUTP + Ammonium | cytosol | 3.5.4.13 | dcd [YPO1525] | -
DUTP diphosphatase | DUTP + H2O => DUMP + H+ + Diphosphate | cytosol | 3.6.1.-, 3.6.1.23, 3.6.1.9 | dut [YPO0047] | -
5'-nucleotidase (dUMP) | DUMP + H2O => Deoxyuridine + Phosphate | cytosol | 3.1.3.5, 3.1.3.89 | YPO2559 or surE [YPO3358] or YPO2295 | -
Deoxyuridine kinase (ATP:Deoxyuridine) | ATP + Deoxyuridine => ADP + DUMP + H+ | cytosol | 2.7.1.145, 2.7.1.21 | tdk [YPO2176] | -
Thymidylate synthase | DUMP + 5,10-Methylenetetrahydrofolate => 7,8-Dihydrofolate + DTMP | cytosol | 2.1.1.45 | thyA [YPO0783] | -
DTMP kinase | ATP + DTMP <=> ADP + DTDP | cytosol | 2.7.4.13, 2.7.4.12, 2.7.4.9 | tmk [YPO1605] | -
Nucleoside-diphosphate kinase (ATP:dTDP) | ATP + DTDP <=> ADP + DTTP | cytosol | 2.7.4.6 | adk [YPO3118] or ndk [YPO2883] | -
5'-nucleotidase (dTMP) | DTMP + H2O => Phosphate + Thymidine | cytosol | 3.1.3.35, 3.1.3.89, 3.1.3.5 | YPO2559 or surE [YPO3358] or YPO2295 | -
Thymidine kinase (ATP:thymidine) | ATP + Thymidine => ADP + DTMP + H+ | cytosol | 2.7.1.145, 2.7.1.21 | tdk [YPO2176] | -
Uridylate kinase (dUMP) | ATP + DUMP <=> ADP + DUDP | cytosol | 2.7.4.13, 2.7.4.4, 2.7.4.9 | pyrH [YPO1046] | -
Nucleoside-diphosphate kinase (ATP:dUDP) | ATP + DUDP <=> ADP + DUTP | cytosol | 2.7.4.6 | adk [YPO3118] or ndk [YPO2883] | -
Nucleoside triphosphate pyrophosphorylase (dctp) | DCTP + H2O => DCMP + H+ + Diphosphate | cytosol | 3.6.1.9, 3.6.1.12, 3.6.1.65 | mazG [YPO3378] or nudG [YPO2167] | -
5'-nucleotidase (dCMP) | DCMP + H2O => Deoxycytidine + Phosphate | cytosol | 3.1.3.5, 3.1.3.89 | YPO2559 or surE [YPO3358] | -
Deoxycytidine deaminase | Deoxycytidine + H2O + H+ => Deoxyuridine + Ammonium | cytosol | 3.5.4.5 | cdd [YPO1512] | -
Thioredoxin reductase (NADPH) | H+ + Nicotinamide adenine dinucleotide phosphate - reduced + Oxidized thioredoxin => Nicotinamide adenine dinucleotide phosphate + Reduced thioredoxin | cytosol | 1.8.1.9, 1.6.4.5 | (fipA [YPO3868] and (trxB [YPO1374] and trxB [YPO1374])) or trxC [YPO3270] | -
Ribonucleoside-diphosphate reductase (UDP) | Reduced thioredoxin + UDP => DUDP + H2O + Oxidized thioredoxin | cytosol | 1.17.4.1 | trxC [YPO3270] or fipA [YPO3868] | -
Nucleoside triphosphate pyrophosphorylase (ctp) | CTP + H2O => CMP + H+ + Diphosphate | cytosol | 3.6.1.8, 3.6.1.9, 3.6.1.65 | mazG [YPO3378] or nudG [YPO2167] | -
Nucleoside-diphosphate kinase (ATP:UDP) | ATP + UDP <=> ADP + UTP | cytosol | 2.7.4.6 | adk [YPO3118] or ndk [YPO2883] | -
CTP synthase (glutamine) | ATP + L-Glutamine + H2O + UTP => ADP + CTP + L-Glutamate + 2 H+ + Phosphate | cytosol | 6.3.4.2 | pyrG [YPO3377] | -
Nucleoside triphosphate pyrophosphorylase (utp) | H2O + UTP => H+ + Diphosphate + UMP | cytosol | 3.6.1.8, 3.6.1.9 | mazG [YPO3378] | -
Orotidine-5'-phosphate decarboxylase | H+ + Orotidine 5'-phosphate => CO2 + UMP | cytosol | 4.1.1.23 | pyrF [YPO2227] | -
5'-nucleotidase (CMP) | CMP + H2O => Cytidine + Phosphate | cytosol | 3.1.3.5, 3.1.3.91 | surE [YPO3358] | -
Cytidine deaminase | Cytidine + H2O + H+ => Ammonium + Uridine | cytosol | 3.5.4.5 | cdd [YPO1512] | -
Cytidine kinase (GTP) | Cytidine + GTP => CMP + GDP + H+ | cytosol | 2.7.1.48, 2.7.1.213 | udk [YPO1524] | -
Orotate phosphoribosyltransferase | Orotidine 5'-phosphate + Diphosphate <=> Orotate + 5-Phospho-alpha-D-ribose 1-diphosphate | cytosol | 2.4.2.10 | pyrE [YPO0045] | -

Genes: cpdB, pyrI, pyrB, codA, pyrG, carA, carB, cdd, udk, cmk, dcd, pyrC, tmk, tdk, deoD, dut, adk, ndk, YPO2559, surE, YPO2295, pyrF, pyrE, YPO0365, mazG, nudG, udp, trxC, fipA, thyA, trxB, pyrH, upp